One subsystem of output_orthofinder_from_ec042 (PaulineGHG/aucomana), a genome-scale metabolic model of an organism or community that the file does not name: 3 reactions and 4 genes.

- L-lysine + H+ -> cadaverine + CO2 in the cytosol. lysine decarboxylase, inducible, encoded by (ECIAI1_0186) or (ECIAI1_4364).
- cadaverine + 2-oxoglutarate <-> 5-aminopentanal + glutamate in the cytosol. putrescine aminotransferase, encoded by ECIAI1_3220.
- 5-aminopentanal + NAD+ + H2O -> 5-aminopentanoate + NADH + 2 H+ in the cytosol. gamma-aminobutyraldehyde dehydrogenase, encoded by ECIAI1_1440.

Genes: ECIAI1_0186, ECIAI1_4364, ECIAI1_3220, ECIAI1_1440

Subsystem: L-lysine degradation X